One subsystem of model_cameo (sulheim/iKS1317), a genome-scale metabolic model of Streptomyces coelicolor A3(2): 6 reactions and 11 genes.
The model file names no subsystems; reactions are grouped by the subsystem or pathway that their identifiers have in BiGG, VMH, KEGG or MetaCyc, so a group may be only a fragment of its pathway.

- L-Glutamate + H+ => CO2 + 4-Aminobutanoate in the cytoplasm. Glutamate Decarboxylase (EC 4.1.1.15), encoded by SCO3416.
- NAD+ + H2O + L-Glutamate => Ammonium + NADH + H+ + 2-Oxoglutarate in the cytoplasm. glutamate dehydrogenase (NAD, irreversible) (EC 1.4.1.2, 1.4.1.3, 1.4.1.4), encoded by SCO2999.
- L-Glutamine + 2-Oxoglutarate + NADH + H+ => 2 L-Glutamate + NAD+ in the cytoplasm. glutamate synthase (NADH2) (EC 1.4.1.14), encoded by SCO1977 or (SCO2025 and SCO2026).
- Ammonium + ATP + L-Glutamate => L-Glutamine + Phosphate + ADP + H+ in the cytoplasm. glutamine synthetase (EC 6.3.1.2), encoded by SCO1613 or SCO2198 or SCO2210 or SCO2241 or SCO6962.
- L-Glutamine + H2O => L-Glutamate + Ammonium in the cytoplasm. glutaminase (EC 1.4.1.13, 1.4.7.1, 3.5.1.2), encoded by SCO7049.
- L-Glutamine + NADPH + H+ + 2-Oxoglutarate => 2 L-Glutamate + NADP+ in the cytoplasm. glutamate synthase (NADPH) (EC 1.4.1.13), encoded by SCO1977 or (SCO2025 and SCO2026).

Genes: SCO3416, SCO2999, SCO7049, SCO1613, SCO2198, SCO2210, SCO2241, SCO6962, SCO1977, SCO2025, SCO2026

Subsystem: Glutamate metabolism